Cofactor and Prosthetic Group Metabolism in an organism or community that the file does not name
Subsystem of SRR9274596.asm1 (Gibbons-Lab/2021_microbiome_course_data), a genome-scale metabolic model of an organism or community that the file does not name. It holds 21 reactions and 23 genes.
The model file names no subsystems; reactions are grouped by the subsystem or pathway that their identifiers have in BiGG, VMH, KEGG or MetaCyc, so a group may be only a fragment of its pathway.

- GTP + 3 H2O => 2 5 Diamino 6 hydroxy 4 5 phosphoribosylamino pyrimidine + Formate + 2 H+ + Diphosphate in the cytosol. GTP cyclohydrolase II, encoded by k141_63_6.
- ATP + GTP => AMP + Guanosine 3'-diphosphate 5'-triphosphate + H+ in the cytosol. ATP:GTP 3'-diphosphotransferase (EC 2.7.6.5), encoded by k141_402_22. Rhea 22088, 22089; KEGG R00429; MetaNetX MNXR100457.
- 6-hydroxymethyl dihydropterin + ATP => 6-hydroxymethyl-dihydropterin pyrophosphate + AMP + H+ in the cytosol. 6-hydroxymethyl-dihydropterin pyrophosphokinase, encoded by k141_43_7.
- Nicotinate D-ribonucleoside + Phosphate <=> Nicotinate + Alpha-D-Ribose 1-phosphate + H+ in the cytosol. Nucleotide phosphatase, encoded by k141_429_76.
- Phosphate + N Ribosylnicotinamide <=> Nicotinamide + Alpha-D-Ribose 1-phosphate + H+ in the cytosol. Purine-nucleoside phosphorylase, encoded by k141_429_76.
- Beta-Alanine + ATP + (R)-Pantoate => AMP + (R)-Pantothenate + Diphosphate + H+ in the cytosol. Pantothenate synthase, encoded by k141_468_48.
- ATP + (R)-Pantothenate => D-4'-Phosphopantothenate + ADP + H+ in the cytosol. Pantothenate kinase, encoded by k141_137_25.
- D-4'-Phosphopantothenate + CTP + L-Cysteine => N-((R)-4-Phosphopantothenoyl)-L-cysteine + CMP + Diphosphate + H+ in the cytosol. Phosphopantothenate-cysteine ligase, encoded by k141_468_42.
- ATP + Pyridoxal => ADP + Pyridoxal 5'-phosphate + H+ in the cytosol. Pyridoxal kinase, encoded by k141_457_25.
- ATP + Riboflavin C17H20N4O6 => ADP + FMN C17H19N4O9P + H+ in the cytosol. Riboflavin kinase, encoded by k141_73_47.
- ATP + FMN C17H19N4O9P + H+ => FAD + Diphosphate in the cytosol. FMN adenylyltransferase, encoded by k141_73_47.
- 4-(1-D-Ribitylamino)-5-aminouracil + 3,4-dihydroxy-2-butanone 4-phosphate => 6,7-Dimethyl-8-(1-D-ribityl)lumazine + 2 H2O + Phosphate in the cytosol. Riboflavin synthase, encoded by k141_218_9.
- Fe2+ + Staphyloferrin A <=> Iron bound extracellular staphyloferrin A in the extracellular space. Staphyloferrin A Mediated Iron Acquisition, encoded by k141_483_24.
- Fe2+ + Staphyloferrin B <=> Iron bound extracellular staphyloferrin B in the extracellular space. Staphyloferrin B Mediated Iron Acquisition, encoded by k141_483_24.
- 2 Superoxide anion + 2 H+ => Hydrogen peroxide + O2 in the cytosol. Superoxide dismutase, encoded by k141_264_27.
- Hydrogen peroxide + Reduced thioredoxin => 2 H2O + Oxidized thioredoxin in the cytosol. Hydrogen peroxide reductase (thioredoxin) (EC 1.11.1.15, 1.11.1.16), encoded by k141_192_7 or k141_360_93 or k141_367_13 or k141_402_46 or (k141_192_7 and k141_360_93) or (k141_192_7 and k141_367_13) or (k141_192_7 and k141_402_46) or (k141_257_15 and k141_360_102) or (k141_360_102 and k141_360_93) or (k141_360_102 and k141_402_46) or (k141_367_13 and k141_402_46) or (k141_192_7 and k141_192_8 and k141_257_15) or (k141_192_7 and k141_192_8 and k141_402_46). MetaNetX MNXR104815.
- GcvH N6-(lipoyl)lysine + Glycine + H+ => CO2 + S-Aminomethyldihydrolipoylprotein (gcvH) in the cytosol. Glycine-cleavage complex, encoded by k141_393_18 and k141_87_64.
- S-Aminomethyldihydrolipoylprotein (gcvH) + 5,6,7,8-Tetrahydrofolate => Dihydrolipolprotein (gcvH) + 5,10-Methylenetetrahydrofolate + Ammonium in the cytosol. Glycine cleavage complex, encoded by k141_137_17 and k141_393_18.
- Dihydrolipolprotein (gcvH) + NAD+ <=> GcvH N6-(lipoyl)lysine + H+ + NADH in the cytosol. Glycine-cleavage complex, encoded by k141_393_18.
- N-Lipoyl gcvh-L protein + NAD+ => N-Lipoyl ADP-ribose gcvh-L protein + Nicotinamide in the cytosol. GcvH-L complex ADP ribosylation, no gene assigned.
- N-Lipoyl ADP-ribose gcvh-L protein + H2O => ADPribose + N-Lipoyl gcvh-L protein + H+ in the cytosol. GcvH-L complex reverse ADP ribosylation, encoded by k141_343_8.